One subsystem of AGORA2 Staphylococcus aureus M1359, a genome-scale metabolic model of Staphylococcus aureus M1359, version 2.01: 3 reactions and 2 genes.

- 6,7-dihydrobiopterin + proton + Nicotinamide adenine dinucleotide - reduced => Nicotinamide adenine dinucleotide + 5,6,7,8-tetrahydrobiopterin in the cytosol. 6, 7-Dihydropteridine Reductase (EC 1.5.1.34), encoded by U7W_RS07240.
- GTP + Water => 7,8-dihydroneopterin 3-triphosphate(4-) + Formate + proton in the cytosol. GTP Cyclohydrolase I (EC 3.5.4.16), encoded by 1158489.3.1373_2.peg.
- 6,7-dihydrobiopterin + proton + Nicotinamide adenine dinucleotide phosphate - reduced => Nicotinamide adenine dinucleotide phosphate + 5,6,7,8-tetrahydrobiopterin in the cytosol. NADPH:6, 7-Dihydropteridine Oxidoreductase Ec:1.5.1.34, encoded by U7W_RS07240.

Subsystem: Tetrahydrobiopterin metabolism